Cardiolipin Biosynthesis CL(12:0/15:1(11Z)/16:0/23:1(9Z)) (SMP0006173, PW006971)

Organism: Saccharomyces cerevisiae
Category: Metabolic

Description
The biosynthesis of cardiolipin (CL) begins in the endoplasmic reticulum. Glycerone phosphate interacts with an NADPH resulting in the release of NADP and glycerol 3-phosphate. Glycerol 3-phosphate reacts with glycerol-3-phosphate O-acyltransferase resulting in the release of 1-acyl-sn-glycerol 3-phosphate (lysophosphatidic acid or LysoPA). The resulting compound reacts with an acyl-CoA via lysophosphatidate acyltransferase, resulting in the release of a phosphatidic acid (PA or 1,2-diacyl-sn-glycerol 3-phosphate). Phosphatidic acid is transported to the mitochondrial outer membrane. Once in, it gets transported into the mitochondrial inner membrane. The phosphatidic acid reacts with cytidine triphosphate through a phosphatidate cytidyltransferase resulting in the release of a CDP-diacylglycerol (CDP-DG). The resulting compound reacts with a glycerol 3-phosphate through a CDP-diacylglycerol-glycerol-3-phosphate 3-phosphatidyltransferase resulting in the release of cytidine monophosphate and phosphatidylglycerophosphate (PGP). PGP reacts with phosphatidylglycerophosphatase GEP4 resulting in the release of phosphatidylglycerol (PG). PG reacts with a CDP-DG through a cardiolipin synthase resulting in the release of CL and cytidine monophosphate. Cardiolipin remodelling begins with the removal of an acyl chain to form 1-monolysocardiolipin (1-MLCL) via the lipase Cld1p. This is followed by the enzyme Taz1p transferring an acyl chain from a phospholipid (e.g. phosphatidylcholine) to reform cardiolipin.

Steps
1. Hydrogen Ion + Glycerone phosphate + NADPH => NADP + Glycerol 3-phosphate
2. (2E)-Hexadecenoyl-CoA + Glycerol 3-phosphate => Coenzyme A + 1-palmitoylglycerol 3-phosphate; catalysed by Glycerol-3-phosphate O-acyltransferase (GPT2, SCT1)
3. Palmityl-CoA + 1-palmitoylglycerol 3-phosphate => Coenzyme A + PA(12:0/15:1(11Z)); catalysed by oleoyl-CoA: lysophosphatidate acyltransferase (LOA1, ALE1, TGL4, SLC1, TGL5)
4. Transport: PA(12:0/15:1(11Z)) [Mitochondrial Outer Membrane] => PA(12:0/15:1(11Z)) [Inner Membrane]; transporter: Ups1/Mdm35p heterodimer (UPS1, MDM35)
5. Transport: PA(12:0/15:1(11Z)) [Endoplasmic Reticulum] => PA(12:0/15:1(11Z)) [Mitochondrial Outer Membrane]; transporter: ERMES COMPLEX (MMM1, MDM12, MDM10, MDM34)
6. Cytidine triphosphate + Hydrogen Ion + PA(12:0/15:1(11Z)) => CDP-DG(12:0/15:1(11Z)) + Pyrophosphate; catalysed by Phosphatidate cytidylyltransferase (CDS1, TAM41); EC 2.7.7.41
7. CDP-DG(12:0/15:1(11Z)) + Glycerol 3-phosphate => Cytidine monophosphate + PGP(16:0/16:0) + Hydrogen Ion; catalysed by CDP-diacylglycerol--glycerol-3-phosphate 3-phosphatidyltransferase (PGS1); EC 2.7.8.5
8. Water + PGP(16:0/16:0) => PG(16:0/16:0) + Phosphate; catalysed by Phosphatidylglycerophosphatase GEP4, mitochondrial (GEP4); EC 3.1.3.27
9. PG(16:0/16:0) + CDP-DG(16:0/23:1(9Z)) => Cytidine monophosphate + Hydrogen Ion + CL(12:0/15:1(11Z)/16:0/23:1(9Z)); catalysed by Cardiolipin synthase (CMP-forming) (CRD1); EC 2.7.8.41
10. CL(12:0/15:1(11Z)/16:0/23:1(9Z)) => CL(12:0/15:1(11Z)/16:0/23:1(9Z)) (the change is not specified)
11. CL(12:0/15:1(11Z)/16:0/23:1(9Z)) => 1-MLCL(0:0/16:0/16:0/16:0); catalysed by lipase Cldp1 (CENPK1137D_3078)
12. 1-MLCL(0:0/16:0/16:0/16:0) => 2-MLCL(16:0/16:0/16:0/0:0)
13. 2-MLCL(16:0/16:0/16:0/0:0) => 2-MLCL(16:0/16:0/16:0/0:0) (the change is not specified)
14. 2-MLCL(16:0/16:0/16:0/0:0) => CL(12:0/15:1(11Z)/16:0/23:1(9Z)); catalysed by transacylase Taz1p (CENPK1137D_1833)

Proteins
Glycerol-3-phosphate O-acyltransferase 2 (GPT2, P36148); Glycerol-3-phosphate O-acyltransferase 1 (SCT1, P32784); acyl-CoA:lyso-phospholipid acyltransferase (ALE1, Q08548); Probable 1-acyl-sn-glycerol-3-phosphate acyltransferase (SLC1, P33333); Lipase 4 (TGL4, P36165); Lysophosphatidic acid:oleoyl-CoA acyltransferase 1 (LOA1, Q06508); Lipase 5 (TGL5, Q12043); CDP-diacylglycerol--glycerol-3-phosphate 3-phosphatidyltransferase (PGS1, P25578); Phosphatidate cytidylyltransferase, mitochondrial (TAM41, P53230); Phosphatidylglycerophosphatase GEP4, mitochondrial (GEP4, P38812); Protein UPS1, mitochondrial (UPS1, Q05776); Mitochondrial distribution and morphology protein 34 (MDM34, P53083); Phosphatidate cytidylyltransferase (CDS1, P38221); Mitochondrial distribution and morphology protein 35 (MDM35, O60200); Maintenance of mitochondrial morphology protein 1 (MMM1, P41800); Mitochondrial distribution and morphology protein 10 (MDM10, P18409); Mitochondrial distribution and morphology protein 12 (MDM12, Q92328); Cardiolipin synthase (CMP-forming) (CRD1, Q07560); lipase Cldp1 (CENPK1137D_3078, N1P9W4); transacylase Taz1p (CENPK1137D_1833, N1NWI7)

Metabolites
(2E)-Hexadecenoyl-CoA; 1-MLCL(0:0/16:0/16:0/16:0); 1-palmitoylglycerol 3-phosphate; 2-MLCL(16:0/16:0/16:0/0:0); CDP-DG(12:0/15:1(11Z)); CDP-DG(16:0/23:1(9Z)); CL(12:0/15:1(11Z)/16:0/23:1(9Z)); Coenzyme A; Cytidine monophosphate; Cytidine triphosphate; Glycerol 3-phosphate; Glycerone phosphate; Hydrogen Ion; NADP; NADPH; PA(12:0/15:1(11Z)); PG(16:0/16:0); PGP(16:0/16:0); Palmityl-CoA; Phosphate; Pyrophosphate; Water